Lactobacillus acidophilus ATCC 4796 (Tjmoutinho/Lactobacillus), a genome-scale metabolic model of Lactobacillus acidophilus ATCC 4796: subsystems with one or two reactions
The model file names no subsystems; reactions are grouped by the subsystem or pathway that their identifiers have in BiGG, VMH, KEGG or MetaCyc, so a group may be only a fragment of its pathway.

Limonene and pinene degradation
1. trans-2-Methyl-5-isopropylhexa-2,5-dienal dehydrogenase, EC 1.2.1.-
   H2O + NAD + trans-2-Methyl-5-isopropylhexa-2,5-dienal ⇌ NADH + 2 H+ + trans-2-Methyl-5-isopropylhexa-2,5-dienoic acid  (cytosol)
   Genes: 525306_._3_._peg_._530 or 525306_._3_._peg_._531
2. cis-2-Methyl-5-isopropylhexa-2,5-dienal dehydrogenase, EC 1.2.1.-
   H2O + NAD + cis-2-Methyl-5-isopropylhexa-2,5-dienal ⇌ NADH + 2 H+ + cis-2-Methyl-5-isopropylhexa-2,5-dienoic acid  (cytosol)
   Genes: 525306_._3_._peg_._530 or 525306_._3_._peg_._531

S-adenosyl-L-methionine cycle I
1. S-ribosylhomocysteine lyase, EC 4.4.1.21
   S-Ribosylhomocysteine → Homocysteine + 4-5-dihydroxy-2-3-pentanedione  (cytosol)
   Genes: 525306_._3_._peg_._784 or 525306_._3_._peg_._793

Methane metabolism
1. ATP:D-fructose-6-phosphate 1-phosphotransferase, EC 2.7.1.11
   ATP + D-fructose-6-phosphate ⇌ ADP + H+ + D-fructose-1,6-bisphosphate  (cytosol)
   Genes: 525306_._3_._peg_._626 or (525306_._3_._peg_._1610 or 525306_._3_._peg_._1611)
2. D-fructose-1,6-bisphosphate D-glyceraldehyde-3-phosphate-lyase (glycerone-phosphate-forming), EC 4.1.2.13
   D-fructose-1,6-bisphosphate ⇌ Glycerone-phosphate + Glyceraldehyde3-phosphate  (cytosol)
   Genes: 525306_._3_._peg_._122

(aminomethyl)phosphonate degradation
1. diphosphate phosphohydrolase, EC 3.6.1.1
   H2O + PPi → 2 Phosphate + H+  (cytosol)
   Genes: 525306_._3_._peg_._828

Phosphonate and phosphinate metabolism
1. CTP:ethanolamine-phosphate cytidylyltransferase, EC 2.7.7.14
   CTP + Ciliatine ⇌ PPi + H+ + CMPciliatine  (cytosol)
   Genes: 525306_._3_._peg_._60

Taurine and hypotaurine metabolism
1. ATP:acetate phosphotransferase, EC 2.7.2.1, 2.7.2.15
   ATP + Acetate ⇌ ADP + Acetylphosphate  (cytosol)
   Genes: 525306_._3_._peg_._153 or 525306_._3_._peg_._1685 or 525306_._3_._peg_._21 or 525306_._3_._peg_._415
2. acetyl-CoA:phosphate acetyltransferase, EC 2.3.1.8
   Phosphate + Acetyl-CoA ⇌ CoA + Acetylphosphate  (cytosol)
   Genes: 525306_._3_._peg_._384

pyruvate fermentation to opines
1. N-(D-1-carboxyethyl)-beta-alanine:NAD+ oxidoreductase (beta-alanine-forming), EC 1.5.1.26
   H2O + NAD + beta-Alanopine ⇌ NADH + Pyruvate + H+ + beta-Alanine  (cytosol)
   Genes: 525306_._3_._peg_._576

Phenylalanine metabolism
1. acetaldehyde:NAD+ oxidoreductase (CoA-acetylating), EC 1.2.1.10
   NAD + CoA + Acetaldehyde ⇌ NADH + Acetyl-CoA + H+  (cytosol)
   Genes: 525306_._3_._peg_._151
2. L-phenylalanine carboxy-lyase (phenylethylamine-forming), EC 4.1.1.28, 4.1.1.53
   L-Phenylalanine + H+ → CO2 + Phenethylamine  (cytosol)
   Genes: 525306_._3_._peg_._794

Fatty Acid Degradation
1. Acetyl-CoA:acetyl-CoA C-acetyltransferase, EC 2.3.1.9
   2 Acetyl-CoA ⇌ CoA + Acetoacetyl-CoA  (cytosol)
   Genes: 525306_._3_._peg_._306 or 525306_._3_._peg_._306
2. primary_alcohol:NAD+ oxidoreductase, EC 1.1.1.1, 1.1.1.71
   NAD + 1-Alcohol ⇌ NADH + H+ + RCHO  (cytosol)
   Genes: 525306_._3_._peg_._151 or 525306_._3_._peg_._817

L-proline biosynthesis II (from arginine)
1. L-Citrulline N5-carbamoyldihydrolase, EC 3.5.1.20
   H2O + 2 H+ + Citrulline ⇌ CO2 + NH3 + Ornithine  (cytosol)
   Genes: 525306_._3_._peg_._568 or 525306_._3_._peg_._781

poly(ribitol phosphate) wall teichoic acid biosynthesis I (B. subtilis)
1. UDP-N-acetyl-D-mannosamine:N-acetyl-beta-D-glucosaminyldiphosphoundecaprenol beta-1,4-N-acetylmannosaminyltransferase, EC 2.4.1.187
   UDP-N-acetyl-D-mannosamine + Undecaprenyl diphospho N-acetyl-glucosamine ⇌ UDP + N-Acetyl-beta-D-mannosaminyl-1,4-N-acetyl-D- glucosaminyldiphosphoundecaprenol  (cytosol)
   Genes: 525306_._3_._peg_._204

Steroid biosynthesis
1. rxn07312, EC 2.1.1.41
   S-Adenosyl-L-methionine + Cycloartenol ⇌ S-Adenosyl-homocysteine + H+ + 24-Methylenecycloartanol  (cytosol)
   Genes: 525306_._3_._peg_._575
2. S-Adenosyl-L-methionine:zymosterol C-methyltransferase, EC 2.1.1.41
   S-Adenosyl-L-methionine + Zymosterol ⇌ S-Adenosyl-homocysteine + H+ + Fecosterol  (cytosol)
   Genes: 525306_._3_._peg_._575

fructan biosynthesis
1. sucrose:sucrose 1'-beta-D-fructosyltransferase, EC 2.4.1.99
   2 Sucrose ⇌ D-Glucose + 1F-beta-D-Fructosylsucrose  (cytosol)
   Genes: 525306_._3_._peg_._206

glycerol degradation I
1. glycerol transport in/out via diffusion reversible
   Glycerol [cytosol] ⇌ Glycerol [extracellular]
   Genes: 525306_._3_._peg_._1130

citrate lyase activation
1. ATP:3'-dephospho-CoA 5-triphosphoribosyltransferase, EC 2.4.2.52, 2.7.8.25
   ATP + Dephospho-CoA ⇌ Adenine + 2'-(5''-triphosphoribosyl)-3'-dephospho-CoA  (cytosol)
   Genes: 525306_._3_._peg_._444

Clavulanic acid biosynthesis
1. rxn03762, EC 2.5.1.66
   L-Arginine + Glyceraldehyde3-phosphate ⇌ Phosphate + H+ + L-N2-(2-Carboxyethyl)arginine  (cytosol)
   Genes: 525306_._3_._peg_._1325

Riboflavin metabolism
1. ATP:riboflavin 5'-phosphotransferase, EC 2.7.1.26
   ATP + Riboflavin ⇌ ADP + FMN + H+  (cytosol)
   Genes: 525306_._3_._peg_._952 and 525306_._3_._peg_._952
2. ATP:FMN adenylyltransferase, EC 2.7.7.2
   ATP + FMN → PPi + FAD  (cytosol)
   Genes: 525306_._3_._peg_._952 and 525306_._3_._peg_._952

Synthesis and degradation of ketone bodies
1. acetyl-CoA:acetoacetyl-CoA C-acetyltransferase (thioester-hydrolysing, carboxymethyl-forming), EC 2.3.3.10, 4.1.3.5
   H2O + Acetyl-CoA + Acetoacetyl-CoA → CoA + H+ + HMG-CoA  (cytosol)
   Genes: 525306_._3_._peg_._308

Ether lipid metabolism
1. rxn07261, EC 2.7.8.1
   CMP + 2 H+ + Plasmenylethanolamine ⇌ CDPethanolamine + 1-Alkenyl-2-acylglycerol  (cytosol)
   Genes: 525306_._3_._peg_._480
2. CDPethanolamine:1-alkyl-2-acylglycerol ethanolaminephosphotransferase, EC 2.7.8.1
   CDPethanolamine + 1-Alkyl-2-acylglycerol ⇌ CMP + 2 H+ + 1-Alkyl-2-acylglycerophosphoethanolamine  (cytosol)
   Genes: 525306_._3_._peg_._480

succinoglycan biosynthesis
1. UDP galactose:undecaprenyl-phosphate galactose phosphotransferase, EC 2.7.8.6
   UDP-galactose + Undecaprenylphosphate ⇌ UMP + alpha-D-Galactosyl-diphosphoundecaprenol  (cytosol)
   Genes: 525306_._3_._peg_._1808

Polycyclic aromatic hydrocarbon degradation
1. rxn03921, EC 1.2.1.-
   H2O + NAD + 1-Hydroxy-2-naphthaldehyde ⇌ NADH + 2 H+ + 1-Hydroxy-2-naphthoate  (cytosol)
   Genes: 525306_._3_._peg_._530 or 525306_._3_._peg_._531
2. 2-formylbenzoate:NAD+ oxidoreductase, EC 1.2.1.78
   H2O + NAD + o-Formylbenzoic acid ⇌ NADH + 2 H+ + Phthalate  (cytosol)
   Genes: 525306_._3_._peg_._530 or 525306_._3_._peg_._531

Lysine degradation
1. 6-Amino-2-oxohexanoate cyclation
   2-Oxo-6-aminocaproate → H2O + H+ + delta1-Piperideine-2-carboxylate  (cytosol)

Flavone and flavonol biosynthesis
1. S-Adenosyl-L-methionine:5,7,4'-trihydroxyflavone 4'-O-methyltransferase, EC 2.1.1.75
   S-Adenosyl-L-methionine + Apigenin ⇌ S-Adenosyl-homocysteine + H+ + Acacetin  (cytosol)
   Genes: 525306_._3_._peg_._971

Butanoate metabolism
1. (R)-Acetoin racemase, EC 5.1.2.4
   ACTN ⇌ (S)-Acetoin  (cytosol)
   Genes: 525306_._3_._peg_._1010

Streptomycin biosynthesis
1. ATP:streptomycin 6-phosphotransferase, EC 2.7.1.72
   ATP + Streptomycin ⇌ ADP + Streptomycin 6-phosphate  (cytosol)
   Genes: 525306_._3_._peg_._1610 or 525306_._3_._peg_._1611

rubber biosynthesis
1. Farnesyl diphosphate:Isopentenyl diphosphate farnesyl cistransferase, EC 2.5.1.-
   Isopentenyldiphosphate + Farnesyldiphosphate → PPi + H+ + trans,trans,cis-Geranylgeranyl diphosphate  (cytosol)
   Genes: 525306_._3_._peg_._964

Nitrogen metabolism
1. nitrite:NADP+ oxidoreductase, EC 1.7.1.2, 1.7.1.3
   H2O + NADP + Nitrite ⇌ NADPH + H+ + Nitrate  (cytosol)
   Genes: 525306_._3_._peg_._1665

sophoraflavanone G biosynthesis
1. dimethylallyl-diphosphate:leachianone-G 2''-dimethylallyltransferase, EC 2.5.1.71
   DMAPP + Leachianone G ⇌ PPi + H+ + Sophoraflavanone G  (cytosol)
   Genes: 525306_._3_._peg_._31

glycerol degradation V
1. Phosphoenolpyruvate:glycerone phosphotransferase, EC 2.7.1.121
   Phosphoenolpyruvate + Glycerone ⇌ Pyruvate + Glycerone-phosphate  (cytosol)
   Genes: 525306_._3_._peg_._1129 or 525306_._3_._peg_._1129 or 525306_._3_._peg_._1128 or 525306_._3_._peg_._1127

heterolactic fermentation
1. rxn11040, EC 1.1.1.343, 1.1.1.44
   NAD + 6-Phospho-D-gluconate ⇌ NADH + CO2 + D-Ribulose5-phosphate  (cytosol)
   Genes: 525306_._3_._peg_._1590

ATP biosynthesis
1. F(1)-ATPase, EC 3.6.3.14, 7.1.2.2
   ADP [cytosol] + Phosphate [cytosol] + 4 H+ [extracellular] ⇌ H2O [cytosol] + ATP [cytosol] + 3 H+ [cytosol]
   Genes: 525306_._3_._peg_._448 and 525306_._3_._peg_._449 and 525306_._3_._peg_._450 and 525306_._3_._peg_._451 and 525306_._3_._peg_._452

D-Alanine metabolism
1. alanine racemase, EC 5.1.1.1
   L-Alanine ⇌ D-Alanine  (cytosol)
   Genes: 525306_._3_._peg_._1357 or 525306_._3_._peg_._1738
2. D-AlanineD-Alanine ligase (ADP-forming), EC 6.3.2.4
   ATP + 2 D-Alanine → ADP + Phosphate + H+ + Ala-Ala  (cytosol)

Citrate cycle (TCA cycle)
1. (S)-malate hydro-lyase (fumarate-forming), EC 4.2.1.2
   L-Malate ⇌ H2O + Fumarate  (cytosol)
   Genes: 525306_._3_._peg_._581

Lipopolysaccharide biosynthesis
1. CTP:3-deoxy-D-manno-octulosonate cytidylyltransferase, EC 2.7.7.38
   CTP + KDO → PPi + H+ + CMP-KDO  (cytosol)
   Genes: 525306_._3_._peg_._963

superpathway of methylglyoxal degradation
1. D-lactate dehydrogenase, EC 1.1.-.-, 1.1.2.4, 1.1.5.-
   D-Lactate + Ubiquinone-8 → Pyruvate + Ubiquinol-8  (cytosol)
   Genes: 525306_._3_._peg_._1531

aerobic respiration I (cytochrome c)
1. dihydronicotinamide adenine dinucleotide-coenzyme Q reductase, EC 1.6.5.2, 1.6.5.3, 1.6.5.9
   NADH + H+ + Ubiquinone-8 → NAD + Ubiquinol-8  (cytosol)
   Genes: 525306_._3_._peg_._141 or 525306_._3_._peg_._142

dibenzothiophene desulfurization
1. 2'-hydroxybiphenyl-2-sulfinate sulfohydrolase, EC 3.13.1.3
   H2O + 2'-Hydroxybiphenyl-2-sulfinate ⇌ Sulfite + 2-Biphenylol  (cytosol)
   Genes: 525306_._3_._peg_._1686

lactose degradation II
1. 3-Ketolactose galactohydrolase, EC 3.2.1.23
   H2O + 3-Ketolactose ⇌ beta-D-Glucose + 3-Keto-beta-D-galactose  (cytosol)
   Genes: 525306_._3_._peg_._1054 or 525306_._3_._peg_._1154 or 525306_._3_._peg_._1155

Carotenoid biosynthesis
1. violaxanthin-neoxanthin isomerase (epoxide-opening), EC 5.3.99.9
   Violaxanthin ⇌ Neoxanthin  (cytosol)
   Genes: 525306_._3_._peg_._1276 or 525306_._3_._peg_._1430
2. violaxanthin-neoxanthin isomerase (epoxide-opening), EC 5.3.99.9
   9'-cis-Neoxanthin ⇌ 9-cis-Violaxanthin  (cytosol)
   Genes: 525306_._3_._peg_._1276 or 525306_._3_._peg_._1430

Cyanoamino acid metabolism
1. (Z)-phenylacetaldehyde-oxime hydro-lyase, EC 4.99.1.7
   (Z)-Phenylacetaldehyde oxime ⇌ H2O + Benzyl cyanide  (cytosol)
   Genes: 525306_._3_._peg_._1357

Metabolism of xenobiotics by cytochrome P450
1. Trichloroethanol:NAD+ oxidoreductase, EC 1.1.1.1
   NADH + H+ + Chloral hydrate ⇌ H2O + NAD + Trichloroethanol  (cytosol)
   Genes: 525306_._3_._peg_._151 or 525306_._3_._peg_._817

Glycerolipid metabolism
1. ATP:glycerol 3-phosphotransferase, EC 2.7.1.30
   ATP + Glycerol ⇌ ADP + H+ + Glycerol-3-phosphate  (cytosol)
   Genes: 525306_._3_._peg_._1679
2. Glycerol:NAD+ oxidoreductase, EC 1.1.1.-, 1.1.1.1, 1.1.1.21
   NAD + Glycerol ⇌ NADH + H+ + D-Glyceraldehyde  (cytosol)
   Genes: 525306_._3_._peg_._151 or 525306_._3_._peg_._817

Ascorbate and aldarate metabolism
1. rxn07493, EC 2.7.7.-, 2.7.7.69
   Phosphate + H+ + GDP-L-galactose ⇌ GDP + L-Galactose 1-phosphate  (cytosol)
   Genes: 525306_._3_._peg_._642

Glycosphingolipid biosynthesis - ganglio series
1. CMP-N-acetylneuraminate:alpha-N-acetylneuraminyl-2,3-beta-D-galactoside alpha-2,8-N-acetylneuraminyltransferase, EC 2.4.99.8
   CMP-N-acetylneuraminate + GM3 ⇌ CMP + H+ + GD3  (cytosol)
   Genes: 525306_._3_._peg_._1022
2. D-Galactosyl-N-acetyl-D-galactosaminyl-(N-acetylneuraminyl)-D- galactosyl-D-glucosylceramide galactohydrolase, EC 3.2.1.23
   H2O + GM1 ⇌ Galactose + GM2  (cytosol)
   Genes: 525306_._3_._peg_._1054 or 525306_._3_._peg_._1154 or 525306_._3_._peg_._1155

Benzoate degradation
1. 4-Carboxymuconolactone carboxy-lyase, EC 4.1.1.44
   H+ + 4-Carboxymuconolactone → CO2 + 3-oxoadipate-enol-lactone  (cytosol)
   Genes: 525306_._3_._peg_._133 or 525306_._3_._peg_._154
2. 4-hydroxybenzoate,NADPH:oxygen oxidoreductase (1-hydroxylating, decarboxylating), EC 1.14.13.64
   H2O + NADP + CO2 + Quinol → NADPH + O2 + 2 H+ + 4-Hydroxybenzoate  (cytosol)

L-methionine salvage from L-homocysteine
1. S-methylmethionine homocysteine transmethylase, EC 2.1.1.10
   Homocysteine + S-Methyl-L-methionine ⇌ 2 L-Methionine + H+  (cytosol)
   Genes: 525306_._3_._peg_._672

vicianin bioactivation
1. rxn02604, EC 3.2.1.119
   Mandelonitrile + Vicianose ⇌ H2O + (R)-Vicianin  (cytosol)
   Genes: 525306_._3_._peg_._1857

L-lysine biosynthesis V
1. rxn04658, EC 1.2.1.-
   NADPH + H+ + N2-Acetyl-L-aminoadipyl-delta-phosphate → NADP + Phosphate + N2-Acetyl-L-aminoadipate semialdehyde  (cytosol)
   Genes: 525306_._3_._peg_._530 or 525306_._3_._peg_._531

Drug metabolism - other enzymes
1. 5-fluorouridine monophosphate:diphosphate phospho-alpha-D-ribosyl-transferase, EC 2.4.2.10
   PRPP + 5-FU ⇌ PPi + 5-Fluorouridine monophosphate  (cytosol)
   Genes: 525306_._3_._peg_._83
2. 5'-deoxy-5-fluorocytidine aminohydrolase, EC 3.5.4.5
   H2O + H+ + 5'-Deoxy-5-fluorocytidine ⇌ NH3 + Doxifluridine  (cytosol)
   Genes: 525306_._3_._peg_._1025

C5-Branched dibasic acid metabolism
1. methyloxaloacetate carboxy-lyase (2-oxobutanoate-forming), EC 4.1.1.3
   CO2 + 2-Oxobutyrate ⇌ H+ + Methyloxaloacetate  (cytosol)
   Genes: 525306_._3_._peg_._870

sedoheptulose bisphosphate bypass
1. ATP:Sedoheptulose 7-phosphate 1-phosphotransferase, EC 2.7.1.11
   ATP + Sedoheptulose7-phosphate ⇌ ADP + H+ + Sedoheptulose 1,7-bisphosphate  (cytosol)
   Genes: 525306_._3_._peg_._626 or (525306_._3_._peg_._1610 or 525306_._3_._peg_._1611)

pentose phosphate pathway (oxidative branch) I
1. D-glucose-6-phosphate:NADP+ 1-oxidoreductase, EC 1.1.1.363, 1.1.1.49
   NADP + D-glucose-6-phosphate ⇌ NADPH + H+ + 6-phospho-D-glucono-1-5-lactone  (cytosol)
   Genes: 525306_._3_._peg_._1500

Folate biosynthesis
1. 7,8-dihydropteroate:L-glutamate ligase (ADP-forming), EC 6.3.2.12, 6.3.2.17
   ATP + L-Glutamate + Dihydropteroate → ADP + Phosphate + H+ + Dihydrofolate  (cytosol)
   Genes: 525306_._3_._peg_._468 and 525306_._3_._peg_._468
2. Tetrahydrofolate:L-glutamate gamma-ligase (ADP-forming), EC 6.3.2.17
   ATP + L-Glutamate + Tetrahydrofolate → ADP + Phosphate + H+ + THF-L-glutamate  (cytosol)
   Genes: 525306_._3_._peg_._468 and 525306_._3_._peg_._468

2'-deoxymugineic acid phytosiderophore biosynthesis
1. S-adenosyl-L-methionine:S-adenosyl-L-methionine 3-amino-3-carboxypropyltransferase, EC 2.5.1.43
   3 S-Adenosyl-L-methionine ⇌ 4 H+ + 3 5-Methylthioadenosine + Nicotianamine  (cytosol)
   Genes: 525306_._3_._peg_._937

superpathway of pentose and pentitol degradation
1. D-Arabinonate hydro-lyase, EC 4.2.1.5
   D-Arabinonate ⇌ H2O + 2-Dehydro-3-deoxy-D-xylonate  (cytosol)
   Genes: 525306_._3_._peg_._241 or 525306_._3_._peg_._330

enterobacterial common antigen biosynthesis
1. UDP-N-acetyl-D-glucosamine:undecaprenyl-phosphate N-acetyl-D-glucosamine phosphotransferase, EC 2.7.8.33
   UDP-N-acetylglucosamine + Undecaprenylphosphate → UMP + Undecaprenyl diphospho N-acetyl-glucosamine  (cytosol)

Fatty acid biosynthesis
1. fatty-acyl-ACP hydrolase, EC 3.1.2.14
   ocdca + ACP → H2O + Octadecanoyl-ACP  (cytosol)
2. FabH, EC 2.3.1.180
   CoA + CO2 + Acetoacetyl-ACP → Acetyl-CoA + Malonyl-acyl-carrierprotein-  (cytosol)

L-leucine degradation I
1. 4-methyl-2-oxopentanoate:NAD+ oxidoreductase (CoA-mehtylpropanoylating), EC 1.2.1.25
   NAD + CoA + 4MOP → NADH + CO2 + Isovaleryl-CoA  (cytosol)

superpathway of chorismate metabolism
1. 1,4-dihydroxy-2-naphthoate octaprenyltransferase, EC 2.5.1.74
   1-4-Dihydroxy-2-naphthoate + Farnesylfarnesylgeraniol → CO2 + PPi + 2-Demethylmenaquinol 8  (cytosol)
2. S-adenosylmethione:2-demthylmenaquinole methyltransferase (menaquinone 8), EC 2.1.1.163
   S-Adenosyl-L-methionine + 2-Demethylmenaquinol 8 → S-Adenosyl-homocysteine + H+ + Menaquinol 8  (cytosol)

L-isoleucine degradation I
1. (S)-3-methyl-2-oxopentanoate:NAD+ 2-oxidoreductase (CoA-methylbutanoylating), EC 1.2.1.-, 1.2.1.25
   NAD + CoA + 3MOP → NADH + CO2 + 2-Methylbutyryl-CoA  (cytosol)